pyruvate fermentation to acetoin III in an organism or community that the file does not name
Subsystem of AOryzifermentans (Anna-cell/mimeco), a genome-scale metabolic model of an organism or community that the file does not name. It holds 4 reactions and 6 genes.

1. pyruvate:thiamin diphosphate acetaldehydetransferase (decarboxylating), EC 4.1.1.1
   H+ + Pyruvate + TPP => CO2 + 2-Hydroxyethyl-ThPP  (cytosol)
   Genes: ((WP_006117449.1 or WP_089178565.1) and (WP_035354178.1 or WP_063354007.1) and WP_089178949.1) or WP_006115789.1

2. rxn00544, EC 4.1.1.1
   TPP + Acetaldehyde <=> 2-Hydroxyethyl-ThPP  (cytosol)
   Genes: WP_006115789.1

3. pyruvate carboxy-lyase (acetaldehyde-forming), EC 4.1.1.1
   H+ + Pyruvate => CO2 + Acetaldehyde  (cytosol)
   Genes: WP_006115789.1

4. 4-Methyl-2-oxopentanoate decarboxylase, EC 4.1.1.1
   H+ + 4MOP => CO2 + 3-Methylbutanal  (cytosol)
   Genes: WP_006115789.1

Genes: WP_006117449.1, WP_089178565.1, WP_035354178.1, WP_063354007.1, WP_089178949.1, WP_006115789.1